One subsystem of SRR9220579.asm1 (Gibbons-Lab/2021_microbiome_course_data), a genome-scale metabolic model of an organism or community that the file does not name: 8 reactions and 7 genes.
The model file names no subsystems; reactions are grouped by the subsystem or pathway that their identifiers have in BiGG, VMH, KEGG or MetaCyc, so a group may be only a fragment of its pathway.

- CTP + H2O + H+ => Ammonium + UTP in the cytosol. DCTP deaminase (EC 3.5.4.13), encoded by k141_125_25. Rhea 30335, 30336; KEGG R00568; MetaNetX MNXR97202.
- H2O + UTP => H+ + Phosphate + UDP in the cytosol. Nucleoside-triphosphatase (UTP) (EC 3.1.3.2, 3.6.1.15, 3.6.1.39, 3.6.1.5), encoded by k141_477_7. KEGG R00159; MetaNetX MNXR101933.
- Reduced FMN + UTP => DUTP + FMN C17H19N4O9P + H2O in the cytosol. RNTR4_2, encoded by k141_1399_13.
- Cytosine + Alpha-D-Ribose 1-phosphate <=> Cytidine + Phosphate in the cytosol. Pyrimidine-nucleoside phosphorylase (cytosine) (EC 2.4.2.2), encoded by k141_563_30. KEGG R02296; MetaNetX MNXR103376.
- Cytidine + ITP => CMP + H+ + IDP in the cytosol. ITP:cytidine 5'-phosphotransferase (EC 2.7.1.48), encoded by k141_125_24. KEGG R00962; MetaNetX MNXR100885.
- H+ + IDP + Phosphoenolpyruvate => ITP + Pyruvate in the cytosol. Pyruvate kinase(5) (EC 2.7.1.40), encoded by k141_1552_27 or k141_335_12. KEGG R00724; MetaNetX MNXR103374.
- ITP + Uridine => H+ + IDP + UMP in the cytosol. Uridine kinase (ITP:Uridine) (EC 2.7.1.48), encoded by k141_125_24. KEGG R00970; MetaNetX MNXR105164.
- CTP + Reduced FMN => DCTP + FMN C17H19N4O9P + H2O in the cytosol. RNTR3_2, encoded by k141_1399_13.

Genes: k141_125_25, k141_125_24, k141_477_7, k141_1552_27, k141_335_12, k141_563_30, k141_1399_13

Subsystem: Pyrimidine metabolism